taurine biosynthesis I in an organism or community that the file does not name
Subsystem of Generated from BioCyc Pathway/Genome Database (bernardnguyen/RetSynth), a genome-scale metabolic model of an organism or community that the file does not name. It holds 3 reactions and 3 genes.

reaction | equation | compartment | EC | gene rule | PMID
3-Sulfino-L-alanine carboxy-lyase | H+ + 3-sulfinoalanine → hypotaurine + CO2 | CCO-CYTOSOL | 4.1.1.29 | () or (HS06642) or (G-10139) | -
hypotaurine:NAD+ oxidoreductase | NAD+ + H2O + hypotaurine → H+ + NADH + taurine | CCO-CYTOSOL | 1.8.1.3 | - | -
Cysteamine:oxygen oxidoreductase | oxygen + cysteamine → H+ + hypotaurine | CCO-CYTOSOL | 1.13.11.19 | HS17749 | -

Genes: HS06642, G-10139, HS17749